One subsystem of JX_bin_6_pep (JianfengLiu1/Biohydrogen_GEMs_iMeta), a genome-scale metabolic model of an organism or community that the file does not name: 57 reactions and 45 genes.
The model file names no subsystems; reactions are grouped by the subsystem or pathway that their identifiers have in BiGG, VMH, KEGG or MetaCyc, so a group may be only a fragment of its pathway.

1. 5-keto-D-gluconate 5-reductase
   D-Gluconate + Nicotinamide adenine dinucleotide ⇌ 5-Dehydro-D-gluconate + H+ + Nicotinamide adenine dinucleotide - reduced  (cytosol)
   Genes: JX_bin_6_GM000094

2. Arbutin 6-phosphate glucohydrolase, EC 3.2.1.86
   Arbutin 6-phosphate + H2O → D-Glucose 6-phosphate + Hydroquinone  (cytosol)
   Genes: JX_bin_6_GM000892 or JX_bin_6_GM001191 or (JX_bin_6_GM000892 and JX_bin_6_GM001191)
   MetaNetX MNXR95165

3. Phosphoglucomutase, EC 5.4.2.2, 5.4.2.5, 5.4.2.8
   D-Glucose 1-phosphate ⇌ D-Glucose 6-phosphate  (cytosol)
   Genes: JX_bin_6_GM000516 or JX_bin_6_GM001387
   KEGG R08639; MetaNetX MNXR102548

4. Acetyl-CoA:acetoacetyl-CoA transferase, EC 2.8.3.8, 2.8.3.9
   Acetoacetate + Acetyl-CoA → Acetoacetyl-CoA + Acetate  (cytosol)
   Genes: JX_bin_6_GM000471 or (JX_bin_6_GM000471 and JX_bin_6_GM000472)
   Rhea 27806, 27807; KEGG R01359; MetaNetX MNXR95193

5. Alcohol dehydrogenase (glycerol), EC 1.1.1.21, 1.1.1.72
   D-Glyceraldehyde + H+ + Nicotinamide adenine dinucleotide - reduced ⇌ Glycerol + Nicotinamide adenine dinucleotide  (cytosol)
   Genes: JX_bin_6_GM001482
   Rhea 30027, 30028; KEGG R01036; MetaNetX MNXR95709

6. Glycerol dehydrogenase, EC 1.1.1.6
   Glycerol + Nicotinamide adenine dinucleotide → Dihydroxyacetone + H+ + Nicotinamide adenine dinucleotide - reduced  (cytosol)
   Rhea 13769, 13770; KEGG R01034; MetaNetX MNXR100326

7. Dihydroxyacetone phosphotransferase, EC 2.7.1.121
   Dihydroxyacetone + Phosphoenolpyruvate → Dihydroxyacetone phosphate + Pyruvate  (cytosol)
   Genes: JX_bin_6_GM001203
   Rhea 18381, 18382; KEGG R01012; MetaNetX MNXR97364

8. Tagatose-bisphosphate aldolase, EC 4.1.2.40
   D-Tagatose 1,6-biphosphate ⇌ Dihydroxyacetone phosphate + Glyceraldehyde 3-phosphate  (cytosol)
   Genes: JX_bin_6_GM000746
   Rhea 22948, 22949; KEGG R01069; MetaNetX MNXR104798

9. Glycerol kinase, EC 2.7.1.30
   ATP + Glycerol → ADP + Glycerol 3-phosphate + H+  (cytosol)
   Genes: JX_bin_6_GM001398
   Rhea 21644, 21645; KEGG R00847; MetaNetX MNXR100348

10. Aldehyde dehydrogenase (phenylacetaldehyde, NAD), EC 1.2.1.39, 1.2.1.5
   H2O + Nicotinamide adenine dinucleotide + Phenylacetaldehyde ⇌ 2 H+ + Nicotinamide adenine dinucleotide - reduced + Phenylacetic acid  (cytosol)
   Genes: JX_bin_6_GM001564
   Rhea 21392, 21393; KEGG R02536; MetaNetX MNXR95743

11. Altronate hydrolase, EC 4.2.1.7
   D-Altronate → 2-Dehydro-3-deoxy-D-gluconate + H2O  (cytosol)
   Rhea 15957, 15958; KEGG R01540; MetaNetX MNXR138045

12. 2-dehydro-3-deoxygluconokinase, EC 2.7.1.178, 2.7.1.45
   2-Dehydro-3-deoxy-D-gluconate + ATP → 2-Dehydro-3-deoxy-D-gluconate 6-phosphate + ADP + H+  (cytosol)
   Genes: JX_bin_6_GM000145
   Rhea 14797, 14798; KEGG R01541; MetaNetX MNXR138209

13. N-acetylmannosamine 6-phosphate epimerase, EC 5.1.3.9
   N-Acetyl-D-mannosamine 6-phosphate ⇌ N-Acetyl-D-glucosamine 6-phosphate  (cytosol)
   Rhea 25257, 25258; KEGG R02087; MetaNetX MNXR95804

14. N-acetylglucosamine-6-phosphate deacetylase, EC 3.5.1.25
   N-Acetyl-D-glucosamine 6-phosphate + H2O → Acetate + D-Glucosamine 6-phosphate  (cytosol)
   Genes: JX_bin_6_GM000283
   Rhea 22936, 22937; KEGG R02059; MetaNetX MNXR95528

15. Glucosamine-6-phosphate deaminase, EC 3.5.99.6
   D-Glucosamine 6-phosphate + H2O → D-Fructose 6-phosphate + Ammonium  (cytosol)
   Genes: JX_bin_6_GM001377
   KEGG R00765; MetaNetX MNXR99905

16. D-fructose 6-phosphate phosphatase
   D-Fructose 6-phosphate + H2O → D-Fructose + Phosphate  (cytosol)
   Genes: JX_bin_6_GM000422
   MetaNetX MNXR99077

17. Xylose isomerase, EC 5.3.1.5
   D-Glucose ⇌ D-Fructose  (cytosol)
   Genes: JX_bin_6_GM000135
   Rhea 28546, 28547; KEGG R00307; MetaNetX MNXR105254

18. Mannitol-1-phosphate 5-dehydrogenase, EC 1.1.1.17
   D-Mannitol 1-phosphate + Nicotinamide adenine dinucleotide ⇌ D-Fructose 6-phosphate + H+ + Nicotinamide adenine dinucleotide - reduced  (cytosol)
   Rhea 19661, 19662; KEGG R02703; MetaNetX MNXR101311

19. L-arabinose isomerase, EC 5.3.1.4, 5.3.1.5
   L-Arabinose ⇌ L-Ribulose  (cytosol)
   Genes: JX_bin_6_GM000681
   MetaNetX MNXR95922

20. L-ribulokinase (L-ribulose), EC 2.7.1.16
   ATP + L-Ribulose → ADP + H+ + L-Ribulose 5-phosphate  (cytosol)
   Genes: JX_bin_6_GM000679 or JX_bin_6_GM001563
   Rhea 22072, 22073; KEGG R02439; MetaNetX MNXR103433

21. L-ribulose-phosphate 4-epimerase, EC 5.1.3.4
   L-Ribulose 5-phosphate ⇌ D-Xylulose 5-phosphate  (cytosol)
   Genes: JX_bin_6_GM000680
   Rhea 22368, 22369; KEGG R05850; MetaNetX MNXR103434

22. 6-phospho-beta-glucosidase
   6-Phospho-beta-D-glucosyl-(1,4)-D-glucose + H2O → D-Glucose 6-phosphate + D-Glucose  (cytosol)
   Genes: JX_bin_6_GM000892 or JX_bin_6_GM001191
   MetaNetX MNXR96242

23. Acetyl-CoA:butyrate-CoA transferase, EC 2.8.3.8
   Acetyl-CoA + Butyrate (n-C4:0) → Acetate + Butanoyl-CoA  (cytosol)
   Genes: JX_bin_6_GM000471 or (JX_bin_6_GM000471 and JX_bin_6_GM000472)
   MetaNetX MNXR96217

24. 3,5-cyclic-nucleotide phosphodiesterase
   Cyclic diguanosine monophosphate + H2O → 5-Phosphoguanylyl(3->5)guanosine + H+  (cytosol)
   Genes: JX_bin_6_GM000026 or JX_bin_6_GM000123 or JX_bin_6_GM000697 or JX_bin_6_GM001205
   MetaNetX MNXR96524

25. D-fructose 1-phosphate phosphatase
   D-Fructose 1-phosphate + H2O → D-Fructose + Phosphate  (cytosol)
   Genes: JX_bin_6_GM000422

26. L-galactonate oxidoreductase, EC 1.1.1.
   L-Galactonate + Nicotinamide adenine dinucleotide → H+ + Nicotinamide adenine dinucleotide - reduced + D-Tagaturonate  (cytosol)
   Rhea 30183, 30184; MetaNetX MNXR99956

27. Glucuronate isomerase (D-galacturonate), EC 5.3.1.12
   D-Galacturonate ⇌ D-Tagaturonate  (cytosol)
   Genes: JX_bin_6_GM000956
   KEGG R01983; MetaNetX MNXR100469

28. Tagaturonate reductase, EC 1.1.1.58
   D-Altronate + Nicotinamide adenine dinucleotide ⇌ H+ + Nicotinamide adenine dinucleotide - reduced + D-Tagaturonate  (cytosol)
   Rhea 17813, 17814; KEGG R02555; MetaNetX MNXR104710

29. Galactokinase, EC 2.7.1.6
   ATP + D-Galactose ⇌ ADP + Alpha-D-Galactose 1-phosphate + H+  (cytosol)
   Genes: JX_bin_6_GM000119
   Rhea 13553, 13554; KEGG R01092; MetaNetX MNXR99985

30. Galactitol-1-phosphate dehydrogenase, EC 1.1.1.251
   Galactitol 1-phosphate + Nicotinamide adenine dinucleotide ⇌ H+ + Nicotinamide adenine dinucleotide - reduced + D-Tagatose 6-phosphate  (cytosol)
   KEGG R05571; MetaNetX MNXR100275

31. Phosphofructokinase, EC 2.7.1.11, 2.7.1.144, 2.7.1.56
   ATP + D-Tagatose 6-phosphate → ADP + H+ + D-Tagatose 1,6-biphosphate  (cytosol)
   Genes: JX_bin_6_GM000817
   Rhea 12420, 12421; KEGG R03236; MetaNetX MNXR102509

32. Glucuronate isomerase (D-glucuronate), EC 5.3.1.12
   D-Glucuronate ⇌ D-Fructuronate  (cytosol)
   Genes: JX_bin_6_GM000956
   Rhea 13049, 13050; KEGG R01482; MetaNetX MNXR100468

33. Mannonate oxidoreductase, EC 1.1.1.57
   D-Mannonate + Nicotinamide adenine dinucleotide ⇌ D-Fructuronate + H+ + Nicotinamide adenine dinucleotide - reduced  (cytosol)
   Rhea 15729, 15730; KEGG R02454; MetaNetX MNXR101389

34. Hydroxypyruvate reductase (NADH), EC 1.1.1.26, 1.1.1.29, 1.1.1.81
   H+ + Hydroxypyruvate + Nicotinamide adenine dinucleotide - reduced → (R)-Glycerate + Nicotinamide adenine dinucleotide  (cytosol)
   Genes: JX_bin_6_GM000140
   Rhea 17905, 17906; KEGG R01388; MetaNetX MNXR100325

35. Acetyl-CoA:hexanoate-CoA transferase, EC 2.8.3.8
   Acetyl-CoA + Hexanoate (n-C6:0) → Acetate + Hexanoyl-CoA (n-C6:0CoA)  (cytosol)
   Genes: JX_bin_6_GM000471 and JX_bin_6_GM000472
   MetaNetX MNXR100751

36. B-galactosidase, EC 3.2.1.108, 3.2.1.23
   H2O + Lactose → D-Galactose + D-Glucose  (periplasm)
   Genes: JX_bin_6_GM000497 or JX_bin_6_GM000622
   Rhea 10076, 10077; KEGG R01100, R06114; MetaNetX MNXR101000

37. Lactaldehyde dehydrogenase, EC 1.2.1.22
   H2O + L-Lactaldehyde + Nicotinamide adenine dinucleotide → 2 H+ + L-Lactate + Nicotinamide adenine dinucleotide - reduced  (cytosol)
   Genes: JX_bin_6_GM001564
   Rhea 14277, 14278; KEGG R01446; MetaNetX MNXR101018

38. Lacaldehyde reductase (S-propane-1,2-diol forming), EC 1.1.1.77
   H+ + L-Lactaldehyde + Nicotinamide adenine dinucleotide - reduced ⇌ (S)-Propane-1,2-diol + Nicotinamide adenine dinucleotide  (cytosol)
   Genes: JX_bin_6_GM001564
   Rhea 15933, 15934; KEGG R02258; MetaNetX MNXR95714

39. Maltodextrin glucosidase (maltotriose), EC 3.2.1.20
   H2O + Maltotriose → D-Glucose + Maltose  (cytosol)
   Genes: JX_bin_6_GM000386
   MetaNetX MNXR101619

40. D-mannonate hydrolyase, EC 4.2.1.8
   D-Mannonate → 2-Dehydro-3-deoxy-D-gluconate + H2O  (cytosol)
   Genes: JX_bin_6_GM000955
   Rhea 20097, 20098; KEGG R05606; MetaNetX MNXR138624

41. 2-Oxobutanoate formate lyase, EC 2.3.1.54
   2-Oxobutanoate + Coenzyme A → Formate + Propanoyl-CoA  (cytosol)
   Genes: JX_bin_6_GM000666 or (JX_bin_6_GM000666 and JX_bin_6_GM000667)
   Rhea 28054, 28055; KEGG R06987; MetaNetX MNXR102135

42. Propanoyl-CoA: succinate CoA-transferase, EC 2.8.3.1
   Propanoyl-CoA + Succinate → Propionate (n-C3:0) + Succinyl-CoA  (cytosol)
   MetaNetX MNXR103103

43. Propionate kinase, EC 2.7.2.15
   ADP + Propanoyl phosphate ⇌ ATP + Propionate (n-C3:0)  (cytosol)
   Genes: JX_bin_6_GM000234
   MetaNetX MNXR95897

44. Phosphate acetyltransferase, EC 2.3.1.222, 2.3.1.8
   Phosphate + Propanoyl-CoA → Coenzyme A + Propanoyl phosphate  (cytosol)
   Genes: JX_bin_6_GM001345
   Rhea 28046, 28047; KEGG R00921; MetaNetX MNXR102416

45. Phosphomannomutase, EC 5.4.2.8
   D-Mannose 1-phosphate ⇌ D-Mannose 6-phosphate  (cytosol)
   Genes: JX_bin_6_GM000345
   Rhea 11140, 11141; KEGG R01818; MetaNetX MNXR101729

46. Mannose 6-phosphate phosphatase
   H2O + D-Mannose 6-phosphate → D-Mannose + Phosphate  (cytosol)
   Genes: JX_bin_6_GM000422
   Rhea 28554, 28555; MetaNetX MNXR101671

47. Phosphopentomutase, EC 5.4.2.2, 5.4.2.7
   Alpha-D-Ribose 1-phosphate ⇌ Alpha-D-Ribose 5-phosphate  (cytosol)
   Genes: JX_bin_6_GM001065
   MetaNetX MNXR103115

48. Phosphopentomutase 2 (deoxyribose), EC 5.4.2.7
   2-Deoxy-D-ribose 1-phosphate ⇌ 2-Deoxy-D-ribose 5-phosphate  (cytosol)
   Genes: JX_bin_6_GM001065
   Rhea 25205, 25206; KEGG R02749; MetaNetX MNXR103116

49. Deoxyribose-phosphate aldolase, EC 4.1.2.4
   2-Deoxy-D-ribose 5-phosphate → Acetaldehyde + Glyceraldehyde 3-phosphate  (cytosol)
   Genes: JX_bin_6_GM000280 or JX_bin_6_GM001396
   Rhea 12821, 12822; KEGG R01066; MetaNetX MNXR97787

50. Aldehyde dehydrogenase (acetaldehyde, NAD), EC 1.2.1.3, 1.2.1.5
   Acetaldehyde + H2O + Nicotinamide adenine dinucleotide → Acetate + 2 H+ + Nicotinamide adenine dinucleotide - reduced  (cytosol)
   Genes: JX_bin_6_GM001564
   Rhea 25294, 25295; KEGG R00710; MetaNetX MNXR95749

51. Aldehyde dehydrogenase (acetaldehyde, NADP), EC 1.2.1.-, 1.2.1.4, 1.2.1.5
   Acetaldehyde + H2O + Nicotinamide adenine dinucleotide phosphate → Acetate + 2 H+ + Nicotinamide adenine dinucleotide phosphate - reduced  (cytosol)
   Genes: JX_bin_6_GM001564
   Rhea 25298, 25299; KEGG R00711; MetaNetX MNXR95750

52. Taurine dioxygenase, EC 1.14.11.17
   2-Oxoglutarate + O2 + Taurine → Aminoacetaldehyde + CO2 + H+ + Sulfite + Succinate  (cytosol)
   Rhea 15909, 15910; KEGG R05320; MetaNetX MNXR104730

53. Trehalose-phosphatase, EC 3.1.3.12
   H2O + Alpha,alpha'-Trehalose 6-phosphate → Phosphate + Trehalose  (cytosol)
   Rhea 23420, 23421; KEGG R02778, R06228; MetaNetX MNXR104926

54. TREP
   Phosphate + Trehalose → D-Glucose 1-phosphate + D-Glucose  (cytosol)
   Genes: JX_bin_6_GM000719

55. UDPglucose 4-epimerase, EC 5.1.3.2
   UDPglucose ⇌ UDPgalactose  (cytosol)
   Genes: JX_bin_6_GM000007 or JX_bin_6_GM001100
   Rhea 22168, 22169; KEGG R00291; MetaNetX MNXR143428

56. Xylose isomerase, EC 5.3.1.5
   D-Xylose ⇌ D-Xylulose  (cytosol)
   Genes: JX_bin_6_GM000135
   Rhea 22816, 22817; KEGG R01432; MetaNetX MNXR105253

57. Xylulokinase, EC 2.7.1.17
   ATP + D-Xylulose → ADP + H+ + D-Xylulose 5-phosphate  (cytosol)
   Genes: JX_bin_6_GM001199
   Rhea 10964, 10965; KEGG R01639; MetaNetX MNXR105255

Genes: JX_bin_6_GM000094, JX_bin_6_GM000892, JX_bin_6_GM001191, JX_bin_6_GM000471, JX_bin_6_GM000472, JX_bin_6_GM000283, JX_bin_6_GM001482, JX_bin_6_GM001564, JX_bin_6_GM000681, JX_bin_6_GM000026, JX_bin_6_GM000123, JX_bin_6_GM000697, JX_bin_6_GM001205, JX_bin_6_GM000145, JX_bin_6_GM001203, JX_bin_6_GM000280, JX_bin_6_GM001396, JX_bin_6_GM000422, JX_bin_6_GM001377, JX_bin_6_GM000119, JX_bin_6_GM001398, JX_bin_6_GM000956, JX_bin_6_GM000140, JX_bin_6_GM000497, JX_bin_6_GM000622, JX_bin_6_GM000386, JX_bin_6_GM000955, JX_bin_6_GM000666, JX_bin_6_GM000667, JX_bin_6_GM000817, JX_bin_6_GM000516, JX_bin_6_GM001387, JX_bin_6_GM000345, JX_bin_6_GM000234, JX_bin_6_GM001065, JX_bin_6_GM001345, JX_bin_6_GM000679, JX_bin_6_GM001563, JX_bin_6_GM000680, JX_bin_6_GM000746, JX_bin_6_GM000719, JX_bin_6_GM000007, JX_bin_6_GM001100, JX_bin_6_GM000135, JX_bin_6_GM001199

Subsystem: Alternate Carbon Metabolism